# Cardiolipin Biosynthesis CL(10:0/a-13:0/21:0/22:0) (SMP0179312)

Organism: Homo sapiens
Category: Metabolic

## Summary
Cardiolipin (CL) is an important component of the inner mitochondrial membrane where it constitutes about 20% of the total lipid composition. It is essential for the optimal function of numerous enzymes that are involved in mitochondrial energy metabolism (Wikipedia). Cardiolipin biosynthesis occurs mainly in the mitochondria, but there also exists an alternative synthesis route for CDP-diacylglycerol that takes place in the endoplasmic reticulum. This second route may supplement this pathway. All membrane-localized enzymes are coloured dark green in the image. First, dihydroxyacetone phosphate (or glycerone phosphate) from glycolysis is used by the cytosolic enzyme glycerol-3-phosphate dehydrogenase [NAD(+)] to synthesize sn-glycerol 3-phosphate. Second, the mitochondrial outer membrane enzyme glycerol-3-phosphate acyltransferase esterifies an acyl-group to the sn-1 position of sn-glycerol 3-phosphate to form 1-acyl-sn-glycerol 3-phosphate (lysophosphatidic acid or LPA). Third, the enzyme 1-acyl-sn-glycerol-3-phosphate acyltransferase converts LPA into phosphatidic acid (PA or 1,2-diacyl-sn-glycerol 3-phosphate) by esterifying an acyl-group to the sn-2 position of the glycerol backbone. PA is then transferred to the inner mitochondrial membrane to continue cardiolipin synthesis. Fourth, magnesium-dependent phosphatidate cytidylyltransferase catalyzes the conversion of PA into CDP-diacylglycerol. Fifth, CDP-diacylglycerol--glycerol-3-phosphate 3-phosphatidyltransferase synthesizes phosphatidylglycerophosphate (PGP). Sixth, phosphatidylglycerophosphatase and protein-tyrosine phosphatase dephosphorylates PGP to form phosphatidylglycerol (PG). Last, cardiolipin synthase catalyzes the synthesis of cardiolipin by transferring a phosphatidyl group from a second CDP-diacylglycerol to PG. It requires a divalent metal cation cofactor.

## References
PMID 16678169, PMID 21173190, PMID 22409430, PMID 18238778, PMID 16460752, PMID 24549054, PMID 7772607, PMID 14702039, PMID 17974005